Reactions with no subsystem in an organism or community that the file does not name (part 68 of 453)
Subsystem of ATLASmodel_new (apachecolab/GEM-Generation-Pipeline), a genome-scale metabolic model of an organism or community that the file does not name. It holds 133845 reactions.

14634. R23838
   S-Adenosyl-L-methionine|S-Adenosylmethionine|AdoMet|SAM| + Naphthalene-1,2-diol <=> S-Adenosyl-L-homocysteine|S-Adenosylhomocysteine| + H+ + 1,2-Dihydroxy-8-methylnaphthalene

14635. R25688
   S-Adenosyl-L-methionine|S-Adenosylmethionine|AdoMet|SAM| + Naphthalene-1,2-diol <=> S-Adenosyl-L-homocysteine|S-Adenosylhomocysteine| + 1,2-Dihydroxy-8-methylnaphthalene

14636. R26876
   5,10-Methylenetetrahydrofolate + Naphthalene-1,2-diol <=> Dihydrofolate + 1,2-Dihydroxy-8-methylnaphthalene

14637. R26779
   5,10-Methylenetetrahydrofolate + delta-Tocopherol <=> Dihydrofolate + beta-Tocopherol

14638. R26968
   5,10-Methylenetetrahydromethanopterin + delta-Tocopherol <=> 7,8-Dihydromethanopterin + beta-Tocopherol

14639. R26947
   Juglone + 5,10-Methylenetetrahydromethanopterin <=> 7,8-Dihydromethanopterin + Plumbagin

14640. R26948
   2,4-Dichloro-cis,cis-muconate + 5,10-Methylenetetrahydromethanopterin <=> 7,8-Dihydromethanopterin + 3,5-Dichloro-2-methylmuconate

14641. R23891
   S-Adenosyl-L-methionine|S-Adenosylmethionine|AdoMet|SAM| + 2,4-Dichloro-cis,cis-muconate <=> S-Adenosyl-L-homocysteine|S-Adenosylhomocysteine| + H+ + 3,5-Dichloro-2-methylmuconate

14642. R25726
   S-Adenosyl-L-methionine|S-Adenosylmethionine|AdoMet|SAM| + 2,4-Dichloro-cis,cis-muconate <=> S-Adenosyl-L-homocysteine|S-Adenosylhomocysteine| + 3,5-Dichloro-2-methylmuconate

14643. R26878
   5,10-Methylenetetrahydrofolate + 2,4-Dichloro-cis,cis-muconate <=> Dihydrofolate + 3,5-Dichloro-2-methylmuconate

14644. R133695
   3,5-Dichloro-2-methylmuconate <=> Cl- + 3-Chloro-2-methyldienelactone

14645. R12642
   NADH|DPNH|Reducednicotinamide adenine dinucleotide| + Oxygen + H+ + 1,3-Dichlorobenzene <=> NAD+|NAD|Nicotinamideadenine dinucleotide|DPN|Diphosphopyridinenucleotide|Nadide| + Cl- + 3-Chlorocatechol

14646. R10141
   2 NADH|DPNH|Reducednicotinamide adenine dinucleotide| + 2 H+ + 4-Hydroxylamino-2,6-dinitrotoluene <=> H2O + 2 NAD+|NAD|Nicotinamideadenine dinucleotide|DPN|Diphosphopyridinenucleotide|Nadide| + 2,4-Dihydroxylamino-6-nitrotoluene

14647. R10142
   2 NADH|DPNH|Reducednicotinamide adenine dinucleotide| + 2 H+ + 2-Hydroxylamino-4,6-dinitrotoluene <=> H2O + 2 NAD+|NAD|Nicotinamideadenine dinucleotide|DPN|Diphosphopyridinenucleotide|Nadide| + 2,4-Dihydroxylamino-6-nitrotoluene

14648. R10164
   NADH|DPNH|Reducednicotinamide adenine dinucleotide| + H+ + 2,4-Dihydroxylamino-6-nitrotoluene <=> H2O + NAD+|NAD|Nicotinamideadenine dinucleotide|DPN|Diphosphopyridinenucleotide|Nadide| + 4-Amino-2-hydroxylamino-6-nitrotoluene

14649. R10165
   NADH|DPNH|Reducednicotinamide adenine dinucleotide| + H+ + 4-Amino-2-hydroxylamino-6-nitrotoluene <=> H2O + NAD+|NAD|Nicotinamideadenine dinucleotide|DPN|Diphosphopyridinenucleotide|Nadide| + 2,4-Diamino-6-nitrotoluene

14650. R10144
   2 NADH|DPNH|Reducednicotinamide adenine dinucleotide| + 2 H+ + 2,4-Diamino-6-nitrotoluene <=> H2O + 2 NAD+|NAD|Nicotinamideadenine dinucleotide|DPN|Diphosphopyridinenucleotide|Nadide| + 2,4-Diamino-6-hydroxylaminotoluene

14651. R10163
   NADH|DPNH|Reducednicotinamide adenine dinucleotide| + H+ + 2,4-Diamino-6-hydroxylaminotoluene <=> H2O + NAD+|NAD|Nicotinamideadenine dinucleotide|DPN|Diphosphopyridinenucleotide|Nadide| + 2,4,6-Triaminotoluene

14652. R10185
   NADPH + H+ + 2,4-Diamino-6-hydroxylaminotoluene <=> H2O + NADP+|NADP|Nicotinamideadenine dinucleotide phosphate|beta-Nicotinamideadenine dinucleotide phosphate|TPN|Triphosphopyridinenucleotide| + 2,4,6-Triaminotoluene

14653. R10220
   3 NADH|DPNH|Reducednicotinamide adenine dinucleotide| + 3 H+ + 2,4-Diamino-6-nitrotoluene <=> 2 H2O + 3 NAD+|NAD|Nicotinamideadenine dinucleotide|DPN|Diphosphopyridinenucleotide|Nadide| + 2,4,6-Triaminotoluene

14654. R10221
   3 NADH|DPNH|Reducednicotinamide adenine dinucleotide| + 3 H+ + 2,6-Diamino-4-nitrotoluene <=> 2 H2O + 3 NAD+|NAD|Nicotinamideadenine dinucleotide|DPN|Diphosphopyridinenucleotide|Nadide| + 2,4,6-Triaminotoluene

14655. R13726
   NADPH + Oxygen + H+ + 2,4,6-Triaminotoluene <=> H2O + NADP+|NADP|Nicotinamideadenine dinucleotide phosphate|beta-Nicotinamideadenine dinucleotide phosphate|TPN|Triphosphopyridinenucleotide| + 2,4-Diamino-6-hydroxylaminotoluene

14656. R10223
   3 NADH|DPNH|Reducednicotinamide adenine dinucleotide| + 3 H+ + 4-Amino-2-hydroxylamino-6-nitrotoluene <=> 2 H2O + 3 NAD+|NAD|Nicotinamideadenine dinucleotide|DPN|Diphosphopyridinenucleotide|Nadide| + 2,4-Diamino-6-hydroxylaminotoluene

14657. R15945
   NADH|DPNH|Reducednicotinamide adenine dinucleotide| + Oxygen + H+ + 2,4,6-Triaminotoluene <=> H2O + NAD+|NAD|Nicotinamideadenine dinucleotide|DPN|Diphosphopyridinenucleotide|Nadide| + 2,4-Diamino-6-hydroxylaminotoluene

14658. R10146
   H2O + 2 NAD+|NAD|Nicotinamideadenine dinucleotide|DPN|Diphosphopyridinenucleotide|Nadide| + 4-Hydroxyaminoquinoline N-oxide <=> 2 NADH|DPNH|Reducednicotinamide adenine dinucleotide| + 2 H+ + 4-Nitroquinoline N-oxide

14659. R10156
   NADH|DPNH|Reducednicotinamide adenine dinucleotide| + H+ + Hydroxamate <=> H2O + NAD+|NAD|Nicotinamideadenine dinucleotide|DPN|Diphosphopyridinenucleotide|Nadide| + Amide

14660. R10177
   NADPH + H+ + Hydroxamate <=> H2O + NADP+|NADP|Nicotinamideadenine dinucleotide phosphate|beta-Nicotinamideadenine dinucleotide phosphate|TPN|Triphosphopyridinenucleotide| + Amide

14661. R11755
   Oxygen + Amino acid <=> H2O + CO2 + Amide

14662. R14365
   NADPH + Oxygen + H+ + Amide <=> H2O + NADP+|NADP|Nicotinamideadenine dinucleotide phosphate|beta-Nicotinamideadenine dinucleotide phosphate|TPN|Triphosphopyridinenucleotide| + Hydroxamate

14663. R16254
   NADH|DPNH|Reducednicotinamide adenine dinucleotide| + Oxygen + H+ + Amide <=> H2O + NAD+|NAD|Nicotinamideadenine dinucleotide|DPN|Diphosphopyridinenucleotide|Nadide| + Hydroxamate

14664. R10157
   NADH|DPNH|Reducednicotinamide adenine dinucleotide| + H+ + Acetohydroxamic acid <=> H2O + NAD+|NAD|Nicotinamideadenine dinucleotide|DPN|Diphosphopyridinenucleotide|Nadide| + Acetamide

14665. R10158
   NADH|DPNH|Reducednicotinamide adenine dinucleotide| + H+ + N-Hydroxy-1-aminonaphthalene <=> H2O + NAD+|NAD|Nicotinamideadenine dinucleotide|DPN|Diphosphopyridinenucleotide|Nadide| + 1-Naphthylamine

14666. R10181
   NADPH + H+ + N-Hydroxy-1-aminonaphthalene <=> H2O + NADP+|NADP|Nicotinamideadenine dinucleotide phosphate|beta-Nicotinamideadenine dinucleotide phosphate|TPN|Triphosphopyridinenucleotide| + 1-Naphthylamine

14667. R13517
   NADPH + Oxygen + H+ + 1-Naphthylamine <=> H2O + NADP+|NADP|Nicotinamideadenine dinucleotide phosphate|beta-Nicotinamideadenine dinucleotide phosphate|TPN|Triphosphopyridinenucleotide| + N-Hydroxy-1-aminonaphthalene

14668. R15822
   NADH|DPNH|Reducednicotinamide adenine dinucleotide| + Oxygen + H+ + 1-Naphthylamine <=> H2O + NAD+|NAD|Nicotinamideadenine dinucleotide|DPN|Diphosphopyridinenucleotide|Nadide| + N-Hydroxy-1-aminonaphthalene

14669. R19770
   H2O + 2 NADP+|NADP|Nicotinamideadenine dinucleotide phosphate|beta-Nicotinamideadenine dinucleotide phosphate|TPN|Triphosphopyridinenucleotide| + Hydroxylamine + 1-Naphthol <=> 2 NADPH + Oxygen + 2 H+ + N-Hydroxy-1-aminonaphthalene

14670. R10159
   NADH|DPNH|Reducednicotinamide adenine dinucleotide| + H+ + 3-Hydroxyaminophenol <=> H2O + NAD+|NAD|Nicotinamideadenine dinucleotide|DPN|Diphosphopyridinenucleotide|Nadide| + m-Aminophenol

14671. R10166
   NADH|DPNH|Reducednicotinamide adenine dinucleotide| + H+ + 4-(Hydroxylamino)-N,N-dimethylaniline <=> H2O + NAD+|NAD|Nicotinamideadenine dinucleotide|DPN|Diphosphopyridinenucleotide|Nadide| + N,N-Dimethyl-1,4-phenylenediamine

14672. R10170
   NADH|DPNH|Reducednicotinamide adenine dinucleotide| + H+ + N-Hydroxy-2-acetamidofluorene <=> H2O + NAD+|NAD|Nicotinamideadenine dinucleotide|DPN|Diphosphopyridinenucleotide|Nadide| + 2-Acetamidofluorene

14673. R14708
   H2O + NADP+|NADP|Nicotinamideadenine dinucleotide phosphate|beta-Nicotinamideadenine dinucleotide phosphate|TPN|Triphosphopyridinenucleotide| + 1-Hydroxy-2-acetamidofluorene <=> NADPH + Oxygen + H+ + 2-Acetamidofluorene

14674. R14711
   H2O + NADP+|NADP|Nicotinamideadenine dinucleotide phosphate|beta-Nicotinamideadenine dinucleotide phosphate|TPN|Triphosphopyridinenucleotide| + 7-Hydroxy-2-acetamidofluorene <=> NADPH + Oxygen + H+ + 2-Acetamidofluorene

14675. R14712
   H2O + NADP+|NADP|Nicotinamideadenine dinucleotide phosphate|beta-Nicotinamideadenine dinucleotide phosphate|TPN|Triphosphopyridinenucleotide| + 3-Hydroxy-2-acetamidofluorene <=> NADPH + Oxygen + H+ + 2-Acetamidofluorene

14676. R14713
   H2O + NADP+|NADP|Nicotinamideadenine dinucleotide phosphate|beta-Nicotinamideadenine dinucleotide phosphate|TPN|Triphosphopyridinenucleotide| + 5-Hydroxy-2-acetamidofluorene <=> NADPH + Oxygen + H+ + 2-Acetamidofluorene

14677. R14819
   H2O + NADP+|NADP|Nicotinamideadenine dinucleotide phosphate|beta-Nicotinamideadenine dinucleotide phosphate|TPN|Triphosphopyridinenucleotide| + N-Hydroxy-2-acetamidofluorene <=> NADPH + Oxygen + H+ + 2-Acetamidofluorene

14678. R16840
   NADH|DPNH|Reducednicotinamide adenine dinucleotide| + Oxygen + H+ + 2-Acetamidofluorene <=> H2O + NAD+|NAD|Nicotinamideadenine dinucleotide|DPN|Diphosphopyridinenucleotide|Nadide| + 3-Hydroxy-2-acetamidofluorene

14679. R10176
   NADH|DPNH|Reducednicotinamide adenine dinucleotide| + H+ + N-Hydroxy-4-acetylaminobiphenyl <=> H2O + NAD+|NAD|Nicotinamideadenine dinucleotide|DPN|Diphosphopyridinenucleotide|Nadide| + 4-Acetylaminobiphenyl

14680. R13932
   NADPH + Oxygen + H+ + 4-Acetylaminobiphenyl <=> H2O + NADP+|NADP|Nicotinamideadenine dinucleotide phosphate|beta-Nicotinamideadenine dinucleotide phosphate|TPN|Triphosphopyridinenucleotide| + N-Hydroxy-4-acetylaminobiphenyl

14681. R16164
   NADH|DPNH|Reducednicotinamide adenine dinucleotide| + Oxygen + H+ + 4-Acetylaminobiphenyl <=> H2O + NAD+|NAD|Nicotinamideadenine dinucleotide|DPN|Diphosphopyridinenucleotide|Nadide| + N-Hydroxy-4-acetylaminobiphenyl

14682. R10198
   3 NADH|DPNH|Reducednicotinamide adenine dinucleotide| + 3 H+ + Parathion <=> 2 H2O + 3 NAD+|NAD|Nicotinamideadenine dinucleotide|DPN|Diphosphopyridinenucleotide|Nadide| + Aminoparathion

14683. R10199
   3 NADH|DPNH|Reducednicotinamide adenine dinucleotide| + 3 H+ + 4-Nitroanisole <=> 2 H2O + 3 NAD+|NAD|Nicotinamideadenine dinucleotide|DPN|Diphosphopyridinenucleotide|Nadide| + para-Anisidine

14684. R23291
   S-Adenosyl-L-methionine|S-Adenosylmethionine|AdoMet|SAM| + para-Anisidine <=> S-Adenosyl-L-homocysteine|S-Adenosylhomocysteine| + H+ + meta-Cresidine

14685. R25179
   S-Adenosyl-L-methionine|S-Adenosylmethionine|AdoMet|SAM| + para-Anisidine <=> S-Adenosyl-L-homocysteine|S-Adenosylhomocysteine| + meta-Cresidine

14686. R26816
   5,10-Methylenetetrahydrofolate + para-Anisidine <=> Dihydrofolate + meta-Cresidine

14687. R27005
   5,10-Methylenetetrahydromethanopterin + para-Anisidine <=> 7,8-Dihydromethanopterin + meta-Cresidine

14688. R26949
   3,5-Dihydroxy-1,4-naphthoquinone + 5,10-Methylenetetrahydromethanopterin <=> 7,8-Dihydromethanopterin + Droserone

14689. R26950
   5,10-Methylenetetrahydromethanopterin + Rubrofusarin <=> 7,8-Dihydromethanopterin + Quinquangulin

14690. R26951
   5,10-Methylenetetrahydromethanopterin + Umbelliferone <=> 4-Methylumbelliferone + 7,8-Dihydromethanopterin

14691. R18172
   2 NADPH + Oxygen + H+ + 4-Methylumbelliferone sulfate <=> H2O + 2 NADP+|NADP|Nicotinamideadenine dinucleotide phosphate|beta-Nicotinamideadenine dinucleotide phosphate|TPN|Triphosphopyridinenucleotide| + Sulfate + 4-Methylumbelliferone

14692. R19003
   2 NADPH + Oxygen + H+ + NH2Mec <=> H2O + 2 NADP+|NADP|Nicotinamideadenine dinucleotide phosphate|beta-Nicotinamideadenine dinucleotide phosphate|TPN|Triphosphopyridinenucleotide| + Ammonia + 4-Methylumbelliferone

14693. R19402
   2 NADPH + Oxygen + H+ + 4-Methylumbelliferyl acetate <=> H2O + 2 NADP+|NADP|Nicotinamideadenine dinucleotide phosphate|beta-Nicotinamideadenine dinucleotide phosphate|TPN|Triphosphopyridinenucleotide| + Acetate + 4-Methylumbelliferone

14694. R24674
   S-Adenosyl-L-methionine|S-Adenosylmethionine|AdoMet|SAM| + Umbelliferone <=> S-Adenosyl-L-homocysteine|S-Adenosylhomocysteine| + 4-Methylumbelliferone

14695. R22971
   S-Adenosyl-L-methionine|S-Adenosylmethionine|AdoMet|SAM| + 11alpha,17beta-Dihydroxy-17-methylandrost-4-en-3-one <=> S-Adenosyl-L-homocysteine|S-Adenosylhomocysteine| + H+ + 11beta,17beta-Dihydroxy-6alpha,17-dimethylandrost-4-en-3-one

14696. R13403
   NADPH + Oxygen + H+ + 17beta-Hydroxy-6alpha,17-dimethylandrost-4-en-3-one <=> H2O + NADP+|NADP|Nicotinamideadenine dinucleotide phosphate|beta-Nicotinamideadenine dinucleotide phosphate|TPN|Triphosphopyridinenucleotide| + 11beta,17beta-Dihydroxy-6alpha,17-dimethylandrost-4-en-3-one

14697. R15054
   NADH|DPNH|Reducednicotinamide adenine dinucleotide| + Oxygen + H+ + 17beta-Hydroxy-6alpha,17-dimethylandrost-4-en-3-one <=> H2O + NAD+|NAD|Nicotinamideadenine dinucleotide|DPN|Diphosphopyridinenucleotide|Nadide| + 11beta,17beta-Dihydroxy-6alpha,17-dimethylandrost-4-en-3-one

14698. R20116
   Oxygen + 2 H+ + 17beta-Hydroxy-6alpha,17-dimethylandrost-4-en-3-one <=> H2O + 11beta,17beta-Dihydroxy-6alpha,17-dimethylandrost-4-en-3-one

14699. R24298
   S-Adenosyl-L-methionine|S-Adenosylmethionine|AdoMet|SAM| + 11alpha,17beta-Dihydroxy-17-methylandrost-4-en-3-one <=> S-Adenosyl-L-homocysteine|S-Adenosylhomocysteine| + 11beta,17beta-Dihydroxy-6alpha,17-dimethylandrost-4-en-3-one

14700. R22972
   S-Adenosyl-L-methionine|S-Adenosylmethionine|AdoMet|SAM| + Chlorobenzilate <=> S-Adenosyl-L-homocysteine|S-Adenosylhomocysteine| + H+ + Chloropropylate

14701. R24981
   S-Adenosyl-L-methionine|S-Adenosylmethionine|AdoMet|SAM| + Chlorobenzilate <=> S-Adenosyl-L-homocysteine|S-Adenosylhomocysteine| + Chloropropylate

14702. R32305
   Ethanol + Chloropropylate <=> Propan-2-ol + Chlorobenzilate

14703. R16549
   NADH|DPNH|Reducednicotinamide adenine dinucleotide| + Oxygen + H+ + Propan-2-ol <=> H2O + NAD+|NAD|Nicotinamideadenine dinucleotide|DPN|Diphosphopyridinenucleotide|Nadide| + Propane-1,2-diol

14704. R10200
   3 NADH|DPNH|Reducednicotinamide adenine dinucleotide| + 3 H+ + Nitrobenzene <=> 2 H2O + 3 NAD+|NAD|Nicotinamideadenine dinucleotide|DPN|Diphosphopyridinenucleotide|Nadide| + Aniline

14705. R9900
   Acetaldehyde + Aniline + FADH2 <=> H2O + FAD + N-Ethylaniline

14706. R23778
   S-Adenosyl-L-methionine|S-Adenosylmethionine|AdoMet|SAM| + N-Methylaniline <=> S-Adenosyl-L-homocysteine|S-Adenosylhomocysteine| + H+ + N-Ethylaniline

14707. R25647
   S-Adenosyl-L-methionine|S-Adenosylmethionine|AdoMet|SAM| + N-Methylaniline <=> S-Adenosyl-L-homocysteine|S-Adenosylhomocysteine| + N-Ethylaniline

14708. R22973
   S-Adenosyl-L-methionine|S-Adenosylmethionine|AdoMet|SAM| + 17beta-Hydroxy-7alpha-methylandrost-4-en-3-one <=> S-Adenosyl-L-homocysteine|S-Adenosylhomocysteine| + H+ + Bolasterone

14709. R11339
   NADH|DPNH|Reducednicotinamide adenine dinucleotide| + Oxygen + H+ + Bolasterone <=> H2O + NAD+|NAD|Nicotinamideadenine dinucleotide|DPN|Diphosphopyridinenucleotide|Nadide| + Formaldehyde + 17beta-Hydroxy-7alpha-methylandrost-4-en-3-one

14710. R11350
   NADH|DPNH|Reducednicotinamide adenine dinucleotide| + Oxygen + H+ + 17beta-Hydroxy-7alpha-methylandrost-4-en-3-one <=> H2O + NAD+|NAD|Nicotinamideadenine dinucleotide|DPN|Diphosphopyridinenucleotide|Nadide| + Formaldehyde + Testosterone

14711. R10201
   3 NADH|DPNH|Reducednicotinamide adenine dinucleotide| + 3 H+ <=> 2 H2O + 3 NAD+|NAD|Nicotinamideadenine dinucleotide|DPN|Diphosphopyridinenucleotide|Nadide| + Hydroxylamine

14712. R10015
   Hydroxylamine + FADH2 + L-2-Aminoadipate 6-semialdehyde <=> H2O + FAD + N6-Hydroxy-L-lysine

14713. R16284
   NADH|DPNH|Reducednicotinamide adenine dinucleotide| + Oxygen + L-Lysine + H+ <=> H2O + NAD+|NAD|Nicotinamideadenine dinucleotide|DPN|Diphosphopyridinenucleotide|Nadide| + N6-Hydroxy-L-lysine

14714. R10202
   3 NADH|DPNH|Reducednicotinamide adenine dinucleotide| + 3 H+ + Dichloran <=> 2 H2O + 3 NAD+|NAD|Nicotinamideadenine dinucleotide|DPN|Diphosphopyridinenucleotide|Nadide| + 2,6-Dichloro-para-phenylenediamine

14715. R10205
   3 NADH|DPNH|Reducednicotinamide adenine dinucleotide| + 3 H+ + Potassium nitrate <=> 2 H2O + 3 NAD+|NAD|Nicotinamideadenine dinucleotide|DPN|Diphosphopyridinenucleotide|Nadide| + Hydroxylamine

14716. R10154
   2 NADPH + 2 H+ + Hyponitrite <=> 2 NADP+|NADP|Nicotinamideadenine dinucleotide phosphate|beta-Nicotinamideadenine dinucleotide phosphate|TPN|Triphosphopyridinenucleotide| + 2 Hydroxylamine

14717. R10212
   3 NADH|DPNH|Reducednicotinamide adenine dinucleotide| + 3 H+ + Lead nitrate <=> 2 H2O + 3 NAD+|NAD|Nicotinamideadenine dinucleotide|DPN|Diphosphopyridinenucleotide|Nadide| + Hydroxylamine + Potassium nitrate

14718. R22238
   2 H+ + Miconazole nitrate <=> Cl- + Econazole + Potassium nitrate

14719. R22540
   Cl- + Econazole <=> 2 H+ + Miconazole nitrate

14720. R12665
   NAD+|NAD|Nicotinamideadenine dinucleotide|DPN|Diphosphopyridinenucleotide|Nadide| + Cl- + 1,2,3-Trihydroxybenzene <=> NADH|DPNH|Reducednicotinamide adenine dinucleotide| + Oxygen + H+ + 3-Chlorophenol

14721. R12959
   NADPH + Oxygen + H+ + Chlorobenzene <=> H2O + NADP+|NADP|Nicotinamideadenine dinucleotide phosphate|beta-Nicotinamideadenine dinucleotide phosphate|TPN|Triphosphopyridinenucleotide| + 3-Chlorophenol

14722. R13572
   NADPH + Oxygen + H+ + 3-Chlorophenol <=> H2O + NADP+|NADP|Nicotinamideadenine dinucleotide phosphate|beta-Nicotinamideadenine dinucleotide phosphate|TPN|Triphosphopyridinenucleotide| + Chlorohydroquinone

14723. R13560
   NADPH + Oxygen + H+ + 2-Chlorophenol <=> H2O + NADP+|NADP|Nicotinamideadenine dinucleotide phosphate|beta-Nicotinamideadenine dinucleotide phosphate|TPN|Triphosphopyridinenucleotide| + Chlorohydroquinone

14724. R15732
   NADH|DPNH|Reducednicotinamide adenine dinucleotide| + Oxygen + H+ + 2-Chlorophenol <=> H2O + NAD+|NAD|Nicotinamideadenine dinucleotide|DPN|Diphosphopyridinenucleotide|Nadide| + Chlorohydroquinone

14725. R10207
   3 NADH|DPNH|Reducednicotinamide adenine dinucleotide| + 3 H+ + 4-Chloronitrobenzene <=> 2 H2O + 3 NAD+|NAD|Nicotinamideadenine dinucleotide|DPN|Diphosphopyridinenucleotide|Nadide| + 4-Chloroaniline

14726. R13580
   NADPH + Oxygen + H+ + 4-Chloroaniline <=> H2O + NADP+|NADP|Nicotinamideadenine dinucleotide phosphate|beta-Nicotinamideadenine dinucleotide phosphate|TPN|Triphosphopyridinenucleotide| + 2-Amino-5-chlorophenol

14727. R15779
   NADH|DPNH|Reducednicotinamide adenine dinucleotide| + Oxygen + H+ + 4-Chloroaniline <=> H2O + NAD+|NAD|Nicotinamideadenine dinucleotide|DPN|Diphosphopyridinenucleotide|Nadide| + 2-Amino-5-chlorophenol

14728. R18416
   2 NADPH + Oxygen + H+ + 2,4-Dichloroaniline <=> H2O + 2 NADP+|NADP|Nicotinamideadenine dinucleotide phosphate|beta-Nicotinamideadenine dinucleotide phosphate|TPN|Triphosphopyridinenucleotide| + Cl- + 2-Amino-5-chlorophenol

14729. R18797
   2 NADPH + Oxygen + H+ + 4-Chloro-ortho-phenylenediamine <=> H2O + 2 NADP+|NADP|Nicotinamideadenine dinucleotide phosphate|beta-Nicotinamideadenine dinucleotide phosphate|TPN|Triphosphopyridinenucleotide| + Ammonia + 2-Amino-5-chlorophenol

14730. R18919
   2 NADPH + Oxygen + H+ + 2-Amino-5-chlorophenol <=> H2O + 2 NADP+|NADP|Nicotinamideadenine dinucleotide phosphate|beta-Nicotinamideadenine dinucleotide phosphate|TPN|Triphosphopyridinenucleotide| + Ammonia + 4-Chlorocatechol

14731. R15745
   NADH|DPNH|Reducednicotinamide adenine dinucleotide| + Oxygen + H+ + 3-Chlorophenol <=> H2O + NAD+|NAD|Nicotinamideadenine dinucleotide|DPN|Diphosphopyridinenucleotide|Nadide| + 4-Chlorocatechol

14732. R16799
   NADH|DPNH|Reducednicotinamide adenine dinucleotide| + Oxygen + H+ + 4-Chlorocatechol <=> H2O + NAD+|NAD|Nicotinamideadenine dinucleotide|DPN|Diphosphopyridinenucleotide|Nadide| + 5-Chloro-1,2,4-trihydroxybenzene

14733. R10209
   3 NADH|DPNH|Reducednicotinamide adenine dinucleotide| + 3 H+ + 2,4-Dinitroaniline <=> 2 H2O + 3 NAD+|NAD|Nicotinamideadenine dinucleotide|DPN|Diphosphopyridinenucleotide|Nadide| + 1,2-Diamino-4-nitrobenzene

14734. R18812
   2 NADPH + Oxygen + H+ + 1,2-Diamino-4-nitrobenzene <=> H2O + 2 NADP+|NADP|Nicotinamideadenine dinucleotide phosphate|beta-Nicotinamideadenine dinucleotide phosphate|TPN|Triphosphopyridinenucleotide| + Ammonia + 2-Amino-5-nitrophenol

14735. R14163
   NADPH + Oxygen + H+ + 4-Nitroaniline <=> H2O + NADP+|NADP|Nicotinamideadenine dinucleotide phosphate|beta-Nicotinamideadenine dinucleotide phosphate|TPN|Triphosphopyridinenucleotide| + 2-Amino-5-nitrophenol

14736. R16543
   NADH|DPNH|Reducednicotinamide adenine dinucleotide| + Oxygen + H+ + 4-Nitroaniline <=> H2O + NAD+|NAD|Nicotinamideadenine dinucleotide|DPN|Diphosphopyridinenucleotide|Nadide| + 2-Amino-5-nitrophenol

14737. R17085
   NADPH + Oxygen + H+ + 5-Nitroanthranilate <=> H2O + NADP+|NADP|Nicotinamideadenine dinucleotide phosphate|beta-Nicotinamideadenine dinucleotide phosphate|TPN|Triphosphopyridinenucleotide| + CO2 + 2-Amino-5-nitrophenol

14738. R17207
   NADH|DPNH|Reducednicotinamide adenine dinucleotide| + Oxygen + H+ + 5-Nitroanthranilate <=> H2O + NAD+|NAD|Nicotinamideadenine dinucleotide|DPN|Diphosphopyridinenucleotide|Nadide| + CO2 + 2-Amino-5-nitrophenol

14739. R18458
   2 NADPH + Oxygen + H+ + 2,4-Dinitroaniline <=> H2O + 2 NADP+|NADP|Nicotinamideadenine dinucleotide phosphate|beta-Nicotinamideadenine dinucleotide phosphate|TPN|Triphosphopyridinenucleotide| + Nitrite + 2-Amino-5-nitrophenol

14740. R18847
   2 NADPH + Oxygen + H+ + 5-Nitroanthranilate <=> H2O + 2 NADP+|NADP|Nicotinamideadenine dinucleotide phosphate|beta-Nicotinamideadenine dinucleotide phosphate|TPN|Triphosphopyridinenucleotide| + Formate + 2-Amino-5-nitrophenol

14741. R19757
   2 NADPH + Oxygen + 2 H+ + 2,4-Dinitroaniline <=> H2O + 2 NADP+|NADP|Nicotinamideadenine dinucleotide phosphate|beta-Nicotinamideadenine dinucleotide phosphate|TPN|Triphosphopyridinenucleotide| + Nitrite + 2-Amino-5-nitrophenol

14742. R21058
   Oxygen + Tetrahydrobiopterin + 4-Nitroaniline <=> 4a-Hydroxytetrahydrobiopterin + 2-Amino-5-nitrophenol

14743. R20829
   Oxygen + Tetrahydrobiopterin + 2,6-Dichlorobiphenyl <=> 2,6-Dichloro-4'-biphenylol + 4a-Hydroxytetrahydrobiopterin

14744. R13449
   NADPH + Oxygen + H+ + 2,6-Dichlorobiphenyl <=> H2O + NADP+|NADP|Nicotinamideadenine dinucleotide phosphate|beta-Nicotinamideadenine dinucleotide phosphate|TPN|Triphosphopyridinenucleotide| + 2,6-Dichloro-4'-biphenylol

14745. R15765
   NADH|DPNH|Reducednicotinamide adenine dinucleotide| + Oxygen + H+ + 2,6-Dichlorobiphenyl <=> H2O + NAD+|NAD|Nicotinamideadenine dinucleotide|DPN|Diphosphopyridinenucleotide|Nadide| + 2,6-Dichloro-4'-biphenylol

14746. R22279
   2 H+ + 2,4,6-Trichloro-4'-biphenylol <=> Cl- + 2,6-Dichloro-4'-biphenylol

14747. R12666
   NAD+|NAD|Nicotinamideadenine dinucleotide|DPN|Diphosphopyridinenucleotide|Nadide| + Cl- + 1,2,3-Trihydroxybenzene <=> NADH|DPNH|Reducednicotinamide adenine dinucleotide| + Oxygen + H+ + 2-Chlorophenol

14748. R12958
   NADPH + Oxygen + H+ + Chlorobenzene <=> H2O + NADP+|NADP|Nicotinamideadenine dinucleotide phosphate|beta-Nicotinamideadenine dinucleotide phosphate|TPN|Triphosphopyridinenucleotide| + 2-Chlorophenol

14749. R13561
   NADPH + Oxygen + H+ + 2-Chlorophenol <=> H2O + NADP+|NADP|Nicotinamideadenine dinucleotide phosphate|beta-Nicotinamideadenine dinucleotide phosphate|TPN|Triphosphopyridinenucleotide| + 3-Chlorocatechol

14750. R6399
   NADP+|NADP|Nicotinamideadenine dinucleotide phosphate|beta-Nicotinamideadenine dinucleotide phosphate|TPN|Triphosphopyridinenucleotide| + 3-Chloro-cis-1,2-dihydroxycyclohexa-3,5-diene <=> NADPH + H+ + 3-Chlorocatechol

14751. R13574
   NADPH + Oxygen + H+ + 3-Chlorophenol <=> H2O + NADP+|NADP|Nicotinamideadenine dinucleotide phosphate|beta-Nicotinamideadenine dinucleotide phosphate|TPN|Triphosphopyridinenucleotide| + 3-Chlorocatechol

14752. R15733
   NADH|DPNH|Reducednicotinamide adenine dinucleotide| + Oxygen + H+ + 2-Chlorophenol <=> H2O + NAD+|NAD|Nicotinamideadenine dinucleotide|DPN|Diphosphopyridinenucleotide|Nadide| + 3-Chlorocatechol

14753. R10210
   3 NADH|DPNH|Reducednicotinamide adenine dinucleotide| + 3 H+ + 4-Nitroestra-1,3,5(10)-triene-3,17beta-diol <=> 2 H2O + 3 NAD+|NAD|Nicotinamideadenine dinucleotide|DPN|Diphosphopyridinenucleotide|Nadide| + 4-Aminoestra-1,3,5(10)-triene-3,17beta-diol

14754. R18479
   2 NADPH + Oxygen + H+ + 4-Aminoestra-1,3,5(10)-triene-3,17beta-diol <=> H2O + 2 NADP+|NADP|Nicotinamideadenine dinucleotide phosphate|beta-Nicotinamideadenine dinucleotide phosphate|TPN|Triphosphopyridinenucleotide| + Ammonia + 4-Hydroxyestradiol-17beta

14755. R14446
   NADPH + Oxygen + H+ + Estradiol-17beta <=> H2O + NADP+|NADP|Nicotinamideadenine dinucleotide phosphate|beta-Nicotinamideadenine dinucleotide phosphate|TPN|Triphosphopyridinenucleotide| + 4-Hydroxyestradiol-17beta

14756. R16659
   NADH|DPNH|Reducednicotinamide adenine dinucleotide| + Oxygen + H+ + Estradiol-17beta <=> H2O + NAD+|NAD|Nicotinamideadenine dinucleotide|DPN|Diphosphopyridinenucleotide|Nadide| + 4-Hydroxyestradiol-17beta

14757. R18477
   2 NADPH + Oxygen + H+ + 4-Nitroestra-1,3,5(10)-triene-3,17beta-diol <=> H2O + 2 NADP+|NADP|Nicotinamideadenine dinucleotide phosphate|beta-Nicotinamideadenine dinucleotide phosphate|TPN|Triphosphopyridinenucleotide| + Nitrite + 4-Hydroxyestradiol-17beta

14758. R19758
   2 NADPH + Oxygen + 2 H+ + 4-Nitroestra-1,3,5(10)-triene-3,17beta-diol <=> H2O + 2 NADP+|NADP|Nicotinamideadenine dinucleotide phosphate|beta-Nicotinamideadenine dinucleotide phosphate|TPN|Triphosphopyridinenucleotide| + Nitrite + 4-Hydroxyestradiol-17beta

14759. R129551
   H2O + 4-Nitroestra-1,3,5(10)-triene-3,17beta-diol <=> Nitrite + 4-Hydroxyestradiol-17beta

14760. R11041
   Oxygen + 3-Methylbutyraldehyde oxime <=> Nitrite + 3-Methylbutanal

14761. R2852
   NADPH + H+ + Castelanone <=> NADP+|NADP|Nicotinamideadenine dinucleotide phosphate|beta-Nicotinamideadenine dinucleotide phosphate|TPN|Triphosphopyridinenucleotide| + 3-Methylbutanal + Glaucarubolone

14762. R6306
   NADPH + H+ + 3-Methyl-2-butenal <=> NADP+|NADP|Nicotinamideadenine dinucleotide phosphate|beta-Nicotinamideadenine dinucleotide phosphate|TPN|Triphosphopyridinenucleotide| + 3-Methylbutanal

14763. R7771
   H2O + NADP+|NADP|Nicotinamideadenine dinucleotide phosphate|beta-Nicotinamideadenine dinucleotide phosphate|TPN|Triphosphopyridinenucleotide| + 3-Methylbutanamine <=> NADPH + Ammonia + H+ + 3-Methylbutanal

14764. R9258
   Oxygen + 3-Methylbutanal <=> Hydrogen peroxide|H2O2|Oxydol| + 3-Methyl-2-butenal

14765. R8898
   H2O + Oxygen + 3-Ureidoisobutyrate <=> Hydrogen peroxide|H2O2|Oxydol| + Urea + 2-Methyl-3-oxopropanoate

14766. R8900
   H2O + Oxygen + N-Methylhistamine <=> Hydrogen peroxide|H2O2|Oxydol| + Formaldehyde + Histamine

14767. R8903
   H2O + Oxygen + 4-(beta-Acetylaminoethyl)imidazole <=> Hydrogen peroxide|H2O2|Oxydol| + Imidazole-4-acetaldehyde + Acetamide

14768. R8904
   H2O + Oxygen + 2,5-Diaminohexanoate <=> Ammonia + Hydrogen peroxide|H2O2|Oxydol| + 2-Amino-5-oxohexanoate

14769. R8905
   H2O + Oxygen + (S)-N-Methylcoclaurine <=> Hydrogen peroxide|H2O2|Oxydol| + Formaldehyde + (S)-Coclaurine

14770. R8906
   H2O + Oxygen + Berbamunine <=> Hydrogen peroxide|H2O2|Oxydol| + Formaldehyde + 2'-Norberbamunine

14771. R8907
   H2O + Oxygen + 3'-Hydroxy-N-methyl-(S)-coclaurine <=> Hydrogen peroxide|H2O2|Oxydol| + Formaldehyde + 6-O-Methylnorlaudanosoline

14772. R8909
   H2O + Oxygen + (5-L-Glutamyl)-L-glutamate <=> 2-Oxoglutarate + Hydrogen peroxide|H2O2|Oxydol| + L-Glutamine

14773. R8219
   NADP+|NADP|Nicotinamideadenine dinucleotide phosphate|beta-Nicotinamideadenine dinucleotide phosphate|TPN|Triphosphopyridinenucleotide| + Ornaline + alpha-Aminoadipate carrier protein LysW <=> NADPH + 2-Oxoglutarate + H+ + LysW-L-ornithine

14774. R8294
   NADP+|NADP|Nicotinamideadenine dinucleotide phosphate|beta-Nicotinamideadenine dinucleotide phosphate|TPN|Triphosphopyridinenucleotide| + N2-Succinyl-L-ornithine + alpha-Aminoadipate carrier protein LysW <=> NADPH + H+ + Formylpyruvate + LysW-L-ornithine

14775. R47446
   Pyridoxal phosphate + LysW-L-ornithine <=> Pyridoxamine phosphate + LysW-L-glutamate 5-semialdehyde

14776. R14005
   NADPH + Oxygen + H+ + LysW-L-glutamate 5-semialdehyde <=> H2O + NADP+|NADP|Nicotinamideadenine dinucleotide phosphate|beta-Nicotinamideadenine dinucleotide phosphate|TPN|Triphosphopyridinenucleotide| + LysW-L-glutamate

14777. R16237
   NADH|DPNH|Reducednicotinamide adenine dinucleotide| + Oxygen + H+ + LysW-L-glutamate 5-semialdehyde <=> H2O + NAD+|NAD|Nicotinamideadenine dinucleotide|DPN|Diphosphopyridinenucleotide|Nadide| + LysW-L-glutamate

14778. R59999
   ATP + LysW-L-glutamate <=> ADP + LysW-L-glutamyl 5-phosphate

14779. R127536
   H2O + LysW-L-glutamyl 5-phosphate <=> Orthophosphate + LysW-L-glutamate

14780. R129810
   H2O + LysW-L-glutamate <=> L-Glutamate + alpha-Aminoadipate carrier protein LysW

14781. R129767
   H2O + LysW-gamma-L-alpha-aminoadipate 6-semialdehyde <=> L-2-Aminoadipate 6-semialdehyde + alpha-Aminoadipate carrier protein LysW

14782. R129811
   H2O + LysW-L-glutamyl 5-phosphate <=> L-Glutamyl 5-phosphate + alpha-Aminoadipate carrier protein LysW

14783. R129812
   H2O + LysW-L-glutamate 5-semialdehyde <=> L-Glutamate 5-semialdehyde + alpha-Aminoadipate carrier protein LysW

14784. R10063
   H2O + FAD + N-(L-Arginino)succinate <=> L-Glutamate 5-semialdehyde + FADH2 + N-Amidino-L-aspartate

14785. R10075
   H2O + FAD + N(omega)-Methyl-L-arginine <=> L-Glutamate 5-semialdehyde + FADH2 + Methylguanidine

14786. R10083
   L-Alanine + L-Glutamate 5-semialdehyde + FADH2 <=> H2O + FAD + N5-(L-1-Carboxyethyl)-L-ornithine

14787. R14457
   NADPH + Oxygen + H+ + L-Glutamate 5-semialdehyde <=> H2O + NADP+|NADP|Nicotinamideadenine dinucleotide phosphate|beta-Nicotinamideadenine dinucleotide phosphate|TPN|Triphosphopyridinenucleotide| + L-4-Hydroxyglutamate semialdehyde

14788. R12831
   NADPH + Oxygen + H+ + L-4-Hydroxyglutamate semialdehyde <=> H2O + NADP+|NADP|Nicotinamideadenine dinucleotide phosphate|beta-Nicotinamideadenine dinucleotide phosphate|TPN|Triphosphopyridinenucleotide| + 4-Hydroxy-L-glutamate

14789. R11150
   NADH|DPNH|Reducednicotinamide adenine dinucleotide| + Oxygen + H+ + 4-Hydroxy-4-methylglutamate <=> H2O + NAD+|NAD|Nicotinamideadenine dinucleotide|DPN|Diphosphopyridinenucleotide|Nadide| + Formaldehyde + 4-Hydroxy-L-glutamate

14790. R14283
   NADPH + Oxygen + L-Glutamate + H+ <=> H2O + NADP+|NADP|Nicotinamideadenine dinucleotide phosphate|beta-Nicotinamideadenine dinucleotide phosphate|TPN|Triphosphopyridinenucleotide| + 4-Hydroxy-L-glutamate

14791. R16245
   NADH|DPNH|Reducednicotinamide adenine dinucleotide| + Oxygen + H+ + L-4-Hydroxyglutamate semialdehyde <=> H2O + NAD+|NAD|Nicotinamideadenine dinucleotide|DPN|Diphosphopyridinenucleotide|Nadide| + 4-Hydroxy-L-glutamate

14792. R16495
   NADH|DPNH|Reducednicotinamide adenine dinucleotide| + Oxygen + L-Glutamate + H+ <=> H2O + NAD+|NAD|Nicotinamideadenine dinucleotide|DPN|Diphosphopyridinenucleotide|Nadide| + 4-Hydroxy-L-glutamate

14793. R20309
   Oxygen + L-Glutamate + 2 H+ <=> H2O + 4-Hydroxy-L-glutamate

14794. R21948
   NADH|DPNH|Reducednicotinamide adenine dinucleotide| + H+ + 4-Hydroxy-L-glutamate <=> H2O + NAD+|NAD|Nicotinamideadenine dinucleotide|DPN|Diphosphopyridinenucleotide|Nadide| + L-Glutamate

14795. R8205
   NADP+|NADP|Nicotinamideadenine dinucleotide phosphate|beta-Nicotinamideadenine dinucleotide phosphate|TPN|Triphosphopyridinenucleotide| + L-2-Aminoadipate + (R)-2-Hydroxyglutarate <=> NADPH + L-Glutamate + H+ + 3-Oxoadipate

14796. R8222
   NADP+|NADP|Nicotinamideadenine dinucleotide phosphate|beta-Nicotinamideadenine dinucleotide phosphate|TPN|Triphosphopyridinenucleotide| + L-Glutamate + Ornaline <=> NADPH + H+ + 5-Aminolevulinate + (5-L-Glutamyl)-L-glutamate

14797. R7905
   NADP+|NADP|Nicotinamideadenine dinucleotide phosphate|beta-Nicotinamideadenine dinucleotide phosphate|TPN|Triphosphopyridinenucleotide| + (5-L-Glutamyl)-L-glutamate + Isoglutamine <=> NADPH + H+ + 2-Oxoglutaramate + (5-L-Glutamyl)-L-glutamine

14798. R8014
   NADP+|NADP|Nicotinamideadenine dinucleotide phosphate|beta-Nicotinamideadenine dinucleotide phosphate|TPN|Triphosphopyridinenucleotide| + L-Ornithine + (5-L-Glutamyl)-L-glutamate <=> NADPH + H+ + 5-Aminolevulinate + (5-L-Glutamyl)-L-glutamine

14799. R8075
   NADP+|NADP|Nicotinamideadenine dinucleotide phosphate|beta-Nicotinamideadenine dinucleotide phosphate|TPN|Triphosphopyridinenucleotide| + L-Glutamine + (5-L-Glutamyl)-L-glutamate <=> NADPH + H+ + (5-L-Glutamyl)-L-glutamine + 4-Oxoglutaramate

14800. R8113
   NADP+|NADP|Nicotinamideadenine dinucleotide phosphate|beta-Nicotinamideadenine dinucleotide phosphate|TPN|Triphosphopyridinenucleotide| + L-Homoserine + (5-L-Glutamyl)-L-glutamate <=> NADPH + Succinate + H+ + (5-L-Glutamyl)-L-glutamine

14801. R8212
   NADP+|NADP|Nicotinamideadenine dinucleotide phosphate|beta-Nicotinamideadenine dinucleotide phosphate|TPN|Triphosphopyridinenucleotide| + L-2-Aminoadipate + (5-L-Glutamyl)-L-glutamate <=> NADPH + H+ + 3-Oxoadipate + (5-L-Glutamyl)-L-glutamine

14802. R8325
   NADP+|NADP|Nicotinamideadenine dinucleotide phosphate|beta-Nicotinamideadenine dinucleotide phosphate|TPN|Triphosphopyridinenucleotide| + (S)-4-Amino-5-oxopentanoate + (5-L-Glutamyl)-L-glutamate <=> NADPH + H+ + 2,5-Dioxopentanoate + (5-L-Glutamyl)-L-glutamine

14803. R8388
   NADPH + H+ + 4-Oxoglutaramate + 4-(L-gamma-Glutamylamino)butanoate <=> NADP+|NADP|Nicotinamideadenine dinucleotide phosphate|beta-Nicotinamideadenine dinucleotide phosphate|TPN|Triphosphopyridinenucleotide| + 4-Hydroxybutanoic acid + (5-L-Glutamyl)-L-glutamine

14804. R8389
   NADPH + H+ + (5-L-Glutamyl)-L-glutamate + 4-Oxoglutaramate <=> NADP+|NADP|Nicotinamideadenine dinucleotide phosphate|beta-Nicotinamideadenine dinucleotide phosphate|TPN|Triphosphopyridinenucleotide| + (R)-2-Hydroxyglutarate + (5-L-Glutamyl)-L-glutamine

14805. R8910
   H2O + Oxygen + (5-L-Glutamyl)-L-glutamine <=> Hydrogen peroxide|H2O2|Oxydol| + L-Glutamine + 2-Oxoglutaramate

14806. R8911
   H2O + Oxygen + N-Methyl-(R,S)-tetrahydrobenzylisoquinoline <=> Hydrogen peroxide|H2O2|Oxydol| + Formaldehyde + (R,S)-Tetrahydrobenzylisoquinoline

14807. R8912
   H2O + Oxygen + Histone N(omega)-methyl-L-arginine <=> Hydrogen peroxide|H2O2|Oxydol| + Formaldehyde + Protein-L-arginine

14808. R8917
   H2O + Oxygen + TES <=> Hydrogen peroxide|H2O2|Oxydol| + Sulfoacetaldehyde + Tromethamine

14809. R8920
   H2O + Oxygen + Urate-3-ribonucleoside <=> Hydrogen peroxide|H2O2|Oxydol| + Urate + D-Arabinono-1,4-lactone

14810. R8921
   H2O + Oxygen + Protein N6,N6-dimethyl-L-lysine <=> Hydrogen peroxide|H2O2|Oxydol| + Formaldehyde + Histone N6-methyl-L-lysine

14811. R8925
   H2O + Oxygen + L-Metanephrine <=> Hydrogen peroxide|H2O2|Oxydol| + Formaldehyde + L-Normetanephrine

14812. R8928
   H2O + Oxygen + 5-Hydroxykynurenine <=> Ammonia + Hydrogen peroxide|H2O2|Oxydol| + 4-(2-Amino-5-hydroxyphenyl)-2,4-dioxobutanoate

14813. R8930
   H2O + Oxygen + 2-Amino-3-phosphonopropanoate <=> Ammonia + Hydrogen peroxide|H2O2|Oxydol| + 3-Phosphonopyruvate

14814. R5749
   H2O + Ubiquinone + 3-Phosphonopyruvate <=> CO2 + Ubiquinol + Phosphonoacetate

14815. R11872
   Oxygen + 3-Phosphonopyruvate + Sulfoacetate <=> CO2 + Glyoxylate + Sulfite + Phosphonoacetate

14816. R11938
   Oxygen + 3-Phosphonopyruvate + Alkanesulfonate <=> CO2 + Aldehyde + Sulfite + Phosphonoacetate

14817. R12004
   Oxygen + 3-Phosphonopyruvate + L-Homocysteic acid <=> CO2 + Sulfite + L-Aspartate 4-semialdehyde + Phosphonoacetate

14818. R9818
   L-Aspartate 4-semialdehyde + FADH2 + Acetamide <=> H2O + FAD + N(gamma)-Acetyldiaminobutyrate

14819. R27348
   Orthophosphate + N(gamma)-Acetyldiaminobutyrate <=> Acetyl phosphate + L-2,4-Diaminobutanoate

14820. R27344
   Orthophosphate + N4-Acetylaminobutanal <=> Acetyl phosphate + 4-Aminobutyraldehyde

14821. R27350
   Orthophosphate + Mycothiol <=> Acetyl phosphate + 1-O-[2-(L-Cysteinamido)-2-deoxy-alpha-D-glucopyranosyl]-1D-myo-inositol

14822. R41657
   S-Acetyldihydrolipoamide + 1-O-[2-(L-Cysteinamido)-2-deoxy-alpha-D-glucopyranosyl]-1D-myo-inositol <=> Dihydrolipoamide + Mycothiol

14823. R10880
   Hydrogen peroxide|H2O2|Oxydol| + 2 Mycothiol <=> 2 H2O + Mycothione

14824. R10881
   Hydrogen peroxide|H2O2|Oxydol| + Alkane + Mycothiol <=> 2 H2O + Mycothiol S-conjugate

14825. R129784
   H2O + Mycothiol S-conjugate <=> S-Substituted N-acetyl-L-cysteine + 6-(alpha-D-Glucosaminyl)-1D-myo-inositol

14826. R41255
   Acetyl-CoA|Acetylcoenzyme A| + 6-(alpha-D-Glucosaminyl)-1D-myo-inositol <=> CoA|CoenzymeA|CoA-SH| + 1-O-[2-(Acetylamino)-2-deoxy-alpha-D-glucopyranosyl]-D-myo-Inositol

14827. R3193
   NADP+|NADP|Nicotinamideadenine dinucleotide phosphate|beta-Nicotinamideadenine dinucleotide phosphate|TPN|Triphosphopyridinenucleotide| + CoA|CoenzymeA|CoA-SH| + Hexadecenal <=> NADPH + trans-Hexadec-2-enoyl-CoA

14828. R21509
   NADH|DPNH|Reducednicotinamide adenine dinucleotide| + Oxygen + H+ + Palmitoyl-CoA <=> 2 H2O + NAD+|NAD|Nicotinamideadenine dinucleotide|DPN|Diphosphopyridinenucleotide|Nadide| + trans-Hexadec-2-enoyl-CoA

14829. R10211
   3 NADH|DPNH|Reducednicotinamide adenine dinucleotide| + 3 H+ + 2-Nitroestra-1,3,5(10)-triene-3,17beta-diol <=> 2 H2O + 3 NAD+|NAD|Nicotinamideadenine dinucleotide|DPN|Diphosphopyridinenucleotide|Nadide| + 2-Aminoestra-1,3,5(10)-triene-3,17beta-diol

14830. R18480
   2 NADPH + Oxygen + H+ + 2-Aminoestra-1,3,5(10)-triene-3,17beta-diol <=> H2O + 2 NADP+|NADP|Nicotinamideadenine dinucleotide phosphate|beta-Nicotinamideadenine dinucleotide phosphate|TPN|Triphosphopyridinenucleotide| + Ammonia + 2-Hydroxyestradiol

14831. R18481
   2 NADPH + Oxygen + H+ + 2-Nitroestra-1,3,5(10)-triene-3,17beta-diol <=> H2O + 2 NADP+|NADP|Nicotinamideadenine dinucleotide phosphate|beta-Nicotinamideadenine dinucleotide phosphate|TPN|Triphosphopyridinenucleotide| + Nitrite + 2-Hydroxyestradiol